One subsystem of Achromobacter xylosoxidans GCA_001957055.1 (cristalzucsd/Achromobacter_xylosoxidans), a genome-scale metabolic model of Achromobacter xylosoxidans: 40 reactions and 3 genes.
The model file names no subsystems; reactions are grouped by the subsystem or pathway that their identifiers have in BiGG, VMH, KEGG or MetaCyc, so a group may be only a fragment of its pathway.

1. DsbA protein reoxidation reaction (aerobic)
   Periplasmic protein disulfide isomerase I (reduced) [periplasm] + Ubiquinone-8 [cytoplasm] -> Ubiquinol-8 [cytoplasm] + Periplasmic protein disulfide isomerase I (oxidized) [periplasm]
   Genes: G_OMG82128__46__1 [OMG82128.1] and G_OMG77186__46__1 [OMG77186.1]

2. gg4abut transport via diffusion
   Gamma-glutamyl-gamma aminobutyric acid [extracellular] <-> Gamma-glutamyl-gamma aminobutyric acid [periplasm]

3. gg4abut transport via diffusion
   Gamma-glutamyl-gamma aminobutyric acid [periplasm] <-> Gamma-glutamyl-gamma aminobutyric acid [cytoplasm]

4. acglu transport via diffusion
   N-Acetyl-L-glutamate [extracellular] <-> N-Acetyl-L-glutamate [periplasm]

5. acglu transport via diffusion
   N-Acetyl-L-glutamate [periplasm] <-> N-Acetyl-L-glutamate [cytoplasm]

6. Ammonia monooxygenase
   2 H+ [cytoplasm] + Ammonium [periplasm] + Ubiquinol-8 [cytoplasm] + O2 [periplasm] -> H2O [periplasm] + 3 H+ [periplasm] + Ubiquinone-8 [cytoplasm] + Hydroxylamine [periplasm]
   Genes: G_OMG77034__46__1 [OMG77034.1]

7. Hydroxylamine transport via diffusion
   Hydroxylamine [periplasm] -> Hydroxylamine [cytoplasm]

8. glu__D transport via diffusion
   D-Glutamate [extracellular] <-> D-Glutamate [periplasm]

9. glu__D transport via diffusion
   D-Glutamate [periplasm] <-> D-Glutamate [cytoplasm]

10. Hydroxylamine transport via diffusion
   Hydroxylamine [extracellular] -> Hydroxylamine [periplasm]

11. Dipeptide transport via ABC system gly asp
   ATP [cytoplasm] + H2O [cytoplasm] + Gly asp L [extracellular] -> H+ [cytoplasm] + ADP [cytoplasm] + Phosphate [cytoplasm] + Gly asp L [periplasm]

12. Dipeptide transport via diffusion
   Gly asp L [periplasm] -> Gly asp L [cytoplasm]

13. Dipeptide transport via ABC system gly glu
   ATP [cytoplasm] + H2O [cytoplasm] + Gly glu L [extracellular] -> H+ [cytoplasm] + ADP [cytoplasm] + Phosphate [cytoplasm] + Gly glu L [periplasm]

14. Dipeptide transport via diffusion
   Gly glu L [periplasm] -> Gly glu L [cytoplasm]

15. Dipeptide transport via ABC system ala gly
   ATP [cytoplasm] + H2O [cytoplasm] + L alanylglycine [extracellular] -> H+ [cytoplasm] + ADP [cytoplasm] + Phosphate [cytoplasm] + L alanylglycine [periplasm]

16. L_alagly transport via diffusion
   L alanylglycine [periplasm] -> L alanylglycine [cytoplasm]

17. Dipeptide transport via ABC system gly pro L
   ATP [cytoplasm] + H2O [cytoplasm] + Gly pro L [extracellular] -> H+ [cytoplasm] + ADP [cytoplasm] + Phosphate [cytoplasm] + Gly pro L [periplasm]

18. gly_pro__L transport via diffusion
   Gly pro L [periplasm] -> Gly pro L [cytoplasm]

19. Dipeptide transport via ABC system ala asp
   ATP [cytoplasm] + H2O [cytoplasm] + Ala L asp L [extracellular] -> H+ [cytoplasm] + ADP [cytoplasm] + Phosphate [cytoplasm] + Ala L asp L [periplasm]

20. ala_L_asp__L transport via diffusion
   Ala L asp L [periplasm] -> Ala L asp L [cytoplasm]

21. Dipeptide transport via ABC system ala gln
   ATP [cytoplasm] + H2O [cytoplasm] + Ala Gln [extracellular] -> H+ [cytoplasm] + ADP [cytoplasm] + Phosphate [cytoplasm] + Ala Gln [periplasm]

22. ala_L_gln__L transport via diffusion
   Ala Gln [periplasm] -> Ala Gln [cytoplasm]

23. Dipeptide transport via ABC system ala glu
   ATP [cytoplasm] + H2O [cytoplasm] + Ala L glu L [extracellular] -> H+ [cytoplasm] + ADP [cytoplasm] + Phosphate [cytoplasm] + Ala L glu L [periplasm]

24. ala_L_glu__L transport via diffusion
   Ala L glu L [periplasm] -> Ala L glu L [cytoplasm]

25. Dipeptide transport via ABC system ala his
   ATP [cytoplasm] + H2O [cytoplasm] + Ala His [extracellular] -> H+ [cytoplasm] + ADP [cytoplasm] + Phosphate [cytoplasm] + Ala His [periplasm]

26. ala_L_his__L transport via diffusion
   Ala His [periplasm] -> Ala His [cytoplasm]

27. Dipeptide transport via ABC system ala leu
   ATP [cytoplasm] + H2O [cytoplasm] + Ala Leu [extracellular] -> H+ [cytoplasm] + ADP [cytoplasm] + Phosphate [cytoplasm] + Ala Leu [periplasm]

28. ala_L_leu__L transport via diffusion
   Ala Leu [periplasm] -> Ala Leu [cytoplasm]

29. Dipeptide transport via ABC system ala thr
   ATP [cytoplasm] + H2O [cytoplasm] + Ala L Thr L [extracellular] -> H+ [cytoplasm] + ADP [cytoplasm] + Phosphate [cytoplasm] + Ala L Thr L [periplasm]

30. ala_L_Thr__L transport via diffusion
   Ala L Thr L [periplasm] -> Ala L Thr L [cytoplasm]

31. Dipeptide transport via ABC system gly asn
   ATP [cytoplasm] + H2O [cytoplasm] + Gly asn L [extracellular] -> H+ [cytoplasm] + ADP [cytoplasm] + Phosphate [cytoplasm] + Gly asn L [periplasm]

32. gly_asn__L transport via diffusion
   Gly asn L [periplasm] -> Gly asn L [cytoplasm]

33. Dipeptide transport via ABC system gly gln
   ATP [cytoplasm] + H2O [cytoplasm] + Gly Gln [extracellular] -> H+ [cytoplasm] + ADP [cytoplasm] + Phosphate [cytoplasm] + Gly Gln [periplasm]

34. gly_gln__L transport via diffusion
   Gly Gln [periplasm] -> Gly Gln [cytoplasm]

35. Dipeptide transport via ABC system gly met
   ATP [cytoplasm] + H2O [cytoplasm] + Gly Met [extracellular] -> H+ [cytoplasm] + ADP [cytoplasm] + Phosphate [cytoplasm] + Gly Met [periplasm]

36. gly_met__L transport via diffusion
   Gly Met [periplasm] -> Gly Met [cytoplasm]

37. Dipeptide transport via ABC system met ala
   ATP [cytoplasm] + H2O [cytoplasm] + Met L ala L [extracellular] -> H+ [cytoplasm] + ADP [cytoplasm] + Phosphate [cytoplasm] + Met L ala L [periplasm]

38. met_L_ala__L transport via diffusion
   Met L ala L [periplasm] -> Met L ala L [cytoplasm]

39. Cytochrome bc1 complex III
   2 H+ [cytoplasm] + Ubiquinol-8 [cytoplasm] + 2 oxidized cytochrome c [periplasm] -> 4 H+ [periplasm] + Ubiquinone-8 [cytoplasm] + 2 reduced cytochrome c [periplasm]

40. Cytochrome c oxidase terminal oxidase
   4 H+ [cytoplasm] + 0.5 O2 [cytoplasm] + 2 reduced cytochrome c [periplasm] -> 2 H+ [periplasm] + H2O [cytoplasm] + 2 oxidized cytochrome c [periplasm]

Genes: G_OMG82128__46__1, G_OMG77186__46__1, G_OMG77034__46__1

Subsystem: Transport